AGORA2 Staphylococcus epidermidis VCU120: Pyrimidine catabolism
Organism: Staphylococcus epidermidis VCU120
13 reactions and 15 genes.

1. ATP:2-deoxy-5-hydroxymethylcytidine-5-diphosphate phosphotransferase
   2-Deoxy-5-hydroxymethylcytidine-5-diphosphate + ATP ⇌ 2-Deoxy-5-hydroxymethylcytidine-5-triphosphate + ADP  (cytosol)
   Genes: ndk [WP_001831235.1]

2. dCTP aminohydrolase (dUMP-forming)
   dCTP + 2 H2O → dUMP + Ammonium + Diphosphate  (cytosol)
   Genes: SEVCU120_RS09990 or cdd [WP_001830967.1]

3. Deoxycytidine Deaminase, EC 3.5.4.5
   Deoxycytidine + H2O + H+ → Deoxyuridine + Ammonium  (cytosol)
   Genes: (cdd [WP_001830967.1] or SEVCU120_RS09990) or SEVCU120_RS08320

4. Dihydropyrimidinase (5, 6-Dihydrouracil), EC 3.5.2.2
   5,6-dihydrouracil + H2O → N-carbamoyl-beta-alaninate + H+  (cytosol)
   Genes: SEVCU120_RS01900 or SEVCU120_RS05105

5. DUTP Diphosphatase, EC 3.6.1.-, 3.6.1.23, 3.6.1.9
   dUTP + H2O → dUMP + H+ + Diphosphate  (cytosol)
   Genes: EQW00_RS10365 [WP_001832082.1] or SEVCU120_RS03750

6. 5, 6-Dihydrouracil:NAD+ Oxidoreductase, EC 1.3.1.1
   5,6-dihydrouracil + NAD+ → H+ + NADH + uracil  (cytosol)
   Genes: SEVCU120_RS10940 or EQW00_RS07430 [WP_001831297.1]

7. Pyrimidine-Nucleoside Phosphorylase (Uracil), EC 2.4.2.2, 2.4.2.3
   phosphate + Uridine ⇌ alpha-D-Ribose 1-phosphate + uracil  (cytosol)
   Genes: WP_002487880.1 or SEVCU120_RS02655

8. pyrimidine nucleoside phosphorylase cytosine, EC 2.4.2.2
   cytosine + alpha-D-Ribose 1-phosphate ⇌ Cytidine + phosphate  (cytosol)
   Genes: WP_002487880.1 or SEVCU120_RS02655

9. Cytidine Deaminase, EC 3.5.4.5
   Cytidine + H2O + H+ → Ammonium + Uridine  (cytosol)
   Genes: (SEVCU120_RS09990 or cdd [WP_001830967.1]) or SEVCU120_RS08320

10. 5, 6-Dihydrothymine:NAD+ Oxidoreductase, EC 1.3.1.1
   H+ + NADH + Thymine → 5,6-dihydrothymine + NAD+  (cytosol)
   Genes: EQW00_RS07430 [WP_001831297.1] or SEVCU120_RS10940

11. Dihydropyrimidinase (Dihydrothymine), EC 3.5.2.2
   5,6-dihydrothymine + H2O → 3-Ureidoisobutyrate + H+  (cytosol)
   Genes: SEVCU120_RS01900 or SEVCU120_RS05105

12. ATP:Deoxycitidine 5-Phosphotransferase, EC 2.7.1.74
   ATP + Deoxycytidine → ADP + dCMP + H+  (cytosol)
   Genes: EQW00_RS11010 [WP_001832291.1]

13. dCMP deaminase irreversible
   dCMP + H2O + H+ → dUMP + Ammonium  (cytosol)
   Genes: SEVCU120_RS09890 or EQW00_RS06305 [WP_001831274.1]